Cardiolipin Biosynthesis CL(22:6(4Z,7Z,10Z,13Z,16Z,19Z)/20:4(5Z,8Z,11Z,14Z)/16:1(9Z)/18:1(9Z)) (SMP0251229)

Organism: Homo sapiens
Category: Metabolite Pathway / Metabolic

Description
Cardiolipin (CL) is an important component of the inner mitochondrial membrane where it constitutes about 20% of the total lipid composition. It is essential for the optimal function of numerous enzymes that are involved in mitochondrial energy metabolism (Wikipedia). Cardiolipin biosynthesis occurs mainly in the mitochondria, but there also exists an alternative synthesis route for CDP-diacylglycerol that takes place in the endoplasmic reticulum. This second route may supplement this pathway. All membrane-localized enzymes are coloured dark green in the image. First, dihydroxyacetone phosphate (or glycerone phosphate) from glycolysis is used by the cytosolic enzyme glycerol-3-phosphate dehydrogenase [NAD(+)] to synthesize sn-glycerol 3-phosphate. Second, the mitochondrial outer membrane enzyme glycerol-3-phosphate acyltransferase esterifies an acyl-group to the sn-1 position of sn-glycerol 3-phosphate to form 1-acyl-sn-glycerol 3-phosphate (lysophosphatidic acid or LPA). Third, the enzyme 1-acyl-sn-glycerol-3-phosphate acyltransferase converts LPA into phosphatidic acid (PA or 1,2-diacyl-sn-glycerol 3-phosphate) by esterifying an acyl-group to the sn-2 position of the glycerol backbone. PA is then transferred to the inner mitochondrial membrane to continue cardiolipin synthesis. Fourth, magnesium-dependent phosphatidate cytidylyltransferase catalyzes the conversion of PA into CDP-diacylglycerol. Fifth, CDP-diacylglycerol--glycerol-3-phosphate 3-phosphatidyltransferase synthesizes phosphatidylglycerophosphate (PGP). Sixth, phosphatidylglycerophosphatase and protein-tyrosine phosphatase dephosphorylates PGP to form phosphatidylglycerol (PG). Last, cardiolipin synthase catalyzes the synthesis of cardiolipin by transferring a phosphatidyl group from a second CDP-diacylglycerol to PG. It requires a divalent metal cation cofactor.

Proteins
Glycerol-3-phosphate dehydrogenase [NAD(+)], cytoplasmic (GPD1, P21695); 1-Acyl-sn-glycerol-3-phosphate acyltransferase epsilon (AGPAT5, Q9NUQ2); Phosphatidate cytidylyltransferase 2 (CDS2, O95674); CDP-diacylglycerol--glycerol-3-phosphate 3-phosphatidyltransferase, mitochondrial (PGS1, Q32NB8); Phosphatidylglycerophosphatase and protein-tyrosine phosphatase 1 (PTPMT1, Q8WUK0); Cardiolipin synthase (CRLS1, Q9UJA2); Glycerol-3-phosphate acyltransferase

Genes in the diagram
GPAM

Metabolites
Arachidonyl-CoA; CDP-DG(16:1(9Z)/18:1(9Z)); CDP-DG(22:6(4Z,7Z,10Z,13Z,16Z,19Z)/20:4(5Z,8Z,11Z,14Z)); Coenzyme A; Cytidine monophosphate; Cytidine triphosphate; Dihydroxyacetone phosphate; Docosahexaenoyl-CoA; Glycerol 3-phosphate; Hydrogen Ion; LysoPA(22:6(4Z,7Z,10Z,13Z,16Z,19Z)/0:0); NAD; NADH; PA(22:6(4Z,7Z,10Z,13Z,16Z,19Z)/20:4(5Z,8Z,11Z,14Z)); PG(16:0/16:0); PGP(22:6(4Z,7Z,10Z,13Z,16Z,19Z)/20:4(5Z,8Z,11Z,14Z)); Phosphate; Pyrophosphate; Water

Reactions among these elements
1. Dihydroxyacetone phosphate + NADH => Glycerol 3-phosphate + NAD; catalysed by Glycerol-3-phosphate dehydrogenase [NAD(+)], cytoplasmic (GPD1)
2. Docosahexaenoyl-CoA + Glycerol 3-phosphate => Coenzyme A + LysoPA(22:6(4Z,7Z,10Z,13Z,16Z,19Z)/0:0); catalysed by Glycerol-3-phosphate acyltransferase (GPAM)
3. LysoPA(22:6(4Z,7Z,10Z,13Z,16Z,19Z)/0:0) + Arachidonyl-CoA => PA(22:6(4Z,7Z,10Z,13Z,16Z,19Z)/20:4(5Z,8Z,11Z,14Z)) + Coenzyme A; catalysed by 1-Acyl-sn-glycerol-3-phosphate acyltransferase epsilon (AGPAT5)
4. Cytidine triphosphate + PA(22:6(4Z,7Z,10Z,13Z,16Z,19Z)/20:4(5Z,8Z,11Z,14Z)) => Pyrophosphate + CDP-DG(22:6(4Z,7Z,10Z,13Z,16Z,19Z)/20:4(5Z,8Z,11Z,14Z)); catalysed by Phosphatidate cytidylyltransferase 2 (CDS2)
5. CDP-DG(22:6(4Z,7Z,10Z,13Z,16Z,19Z)/20:4(5Z,8Z,11Z,14Z)) + Glycerol 3-phosphate => PGP(22:6(4Z,7Z,10Z,13Z,16Z,19Z)/20:4(5Z,8Z,11Z,14Z)) + Cytidine monophosphate; catalysed by CDP-diacylglycerol--glycerol-3-phosphate 3-phosphatidyltransferase, mitochondrial (PGS1)

References
PMID 16678169, PMID 21173190, PMID 22409430, PMID 16460752, PMID 24549054, PMID 7772607, PMID 14702039, PMID 17974005